metaCycRxns (SysBioChalmers/RAVEN): unsaturated, even numbered fatty acid beta-oxidation
Organism: an organism or community that the file does not name
5 reactions.

1. RXN-7835, EC 1.3.1.34
   2-trans-4-cis-dienoyl-CoAs + NADPH → NADP + H+ + Trans-3-enoyl-CoAs

2. RXN-7836, EC 5.3.3.8
   Trans-3-enoyl-CoAs ⇌ trans-2,3-dehydroacyl-CoA

3. (3S)-3-hydroxyacyl-CoA hydro-lyase (ENOYL-COA-HYDRAT-RXN), EC 4.2.1.17
   trans-2,3-dehydroacyl-CoA + H2O → (3S)-3-hydroxyacyl-CoA

4. 3-hydroxybutyryl-CoA epimerase (OHBUTYRYL-COA-EPIM-RXN), EC 5.1.2.3
   D-3-HYDROXYACYL-COA ⇌ (3S)-3-hydroxyacyl-CoA

5. rxn03874 (RXN-7699), EC 4.2.1.119
   D-3-HYDROXYACYL-COA ⇌ trans-2,3-dehydroacyl-CoA + H2O